Purine metabolism in Latilactobacillus sakei
Subsystem of Latilactobacillus_sakei_ELA214065__testmultiplegenomes_RAST_fbamodel_SEED_model (TheMEMOLab/SalmonMicrobialGenomeAtlas_SMGA), a genome-scale metabolic model of Latilactobacillus sakei. It holds 60 reactions and 52 genes.
The model file names no subsystems; reactions are grouped by the subsystem or pathway that their identifiers have in BiGG, VMH, KEGG or MetaCyc, so a group may be only a fragment of its pathway.

- ATP + AMP + H+ <=> 2 ADP in the cytosol_0. ATP:AMP phosphotransferase (EC 2.7.4.3), encoded by Latilactobacillus_sakei_ELA214065__testmultiplegenomes.RAST.CDS.524.
- H2O + XTP => PPi + 2 H+ + XMP in the cytosol_0. XTP pyrophosphohydrolase (EC 3.6.1.-, 3.6.1.19, 3.6.1.66), encoded by Latilactobacillus_sakei_ELA214065__testmultiplegenomes.RAST.CDS.8.
- H2O + ATP + L-Glutamine + XMP => PPi + AMP + L-Glutamate + 3 H+ + GMP in the cytosol_0. Xanthosine-5'-phosphate:L-glutamine amido-ligase (AMP-forming) (EC 6.3.5.2), encoded by Latilactobacillus_sakei_ELA214065__testmultiplegenomes.RAST.CDS.1692 or Latilactobacillus_sakei_ELA214065__testmultiplegenomes.RAST.CDS.1692.
- NADPH + 2 H+ + GMP => NADP + NH3 + IMP in the cytosol_0. inosine 5 phosphate NADP plus oxidoreductase aminating (EC 1.6.6.8, 1.7.1.7), encoded by Latilactobacillus_sakei_ELA214065__testmultiplegenomes.RAST.CDS.685.
- GTP + L-Aspartate + IMP => Phosphate + GDP + 2 H+ + Adenylosuccinate in the cytosol_0. IMP:L-aspartate ligase (GDP-forming) (EC 6.3.4.4), encoded by Latilactobacillus_sakei_ELA214065__testmultiplegenomes.RAST.CDS.1761.
- Adenylosuccinate <=> AMP + Fumarate in the cytosol_0. N6 1 2 dicarboxyethylAMP AMP lyase fumarate forming (EC 4.3.2.2), encoded by (Latilactobacillus_sakei_ELA214065__testmultiplegenomes.RAST.CDS.799 or Latilactobacillus_sakei_ELA214065__testmultiplegenomes.RAST.CDS.1567 or Latilactobacillus_sakei_ELA214065__testmultiplegenomes.RAST.CDS.800) or (Latilactobacillus_sakei_ELA214065__testmultiplegenomes.RAST.CDS.799 or Latilactobacillus_sakei_ELA214065__testmultiplegenomes.RAST.CDS.1567 or Latilactobacillus_sakei_ELA214065__testmultiplegenomes.RAST.CDS.800).
- SAICAR <=> H+ + Fumarate + AICAR in the cytosol_0. 1 5 Phosphoribosyl 5 amino 4 N succinocarboxamide imidazole AMP lyase (EC 4.3.2.2), encoded by Latilactobacillus_sakei_ELA214065__testmultiplegenomes.RAST.CDS.800 or Latilactobacillus_sakei_ELA214065__testmultiplegenomes.RAST.CDS.1567 or Latilactobacillus_sakei_ELA214065__testmultiplegenomes.RAST.CDS.799.
- PPi + H+ + AICAR <=> PRPP + 5-Amino-4-imidazolecarboxyamide in the cytosol_0. 1 5 Phosphoribosyl 5 amino 4 imidazolecarboxamide pyrophosphate phosphoribosyltransferase (EC 2.4.2.7), encoded by Latilactobacillus_sakei_ELA214065__testmultiplegenomes.RAST.CDS.1283.
- PRPP + HYXN => PPi + H+ + IMP in the cytosol_0. IMP diphosphate phospho D ribosyltransferase (EC 2.4.2.8), encoded by Latilactobacillus_sakei_ELA214065__testmultiplegenomes.RAST.CDS.926.
- H2O + IMP <=> FAICAR in the cytosol_0. IMP 1,2-hydrolase (decyclizing) (EC 2.1.2.3, 3.5.4.10), encoded by Latilactobacillus_sakei_ELA214065__testmultiplegenomes.RAST.CDS.808.
- 10-Formyltetrahydrofolate + AICAR <=> Tetrahydrofolate + FAICAR in the cytosol_0. 10 Formyltetrahydrofolate 5 phosphoribosyl 5 amino 4 imidazolecarboxamide formyltransferase (EC 2.1.2.3), encoded by Latilactobacillus_sakei_ELA214065__testmultiplegenomes.RAST.CDS.808.
- 10-Formyltetrahydrofolate + GAR <=> H+ + Tetrahydrofolate + N-Formyl-GAR in the cytosol_0. 10 Formyltetrahydrofolate 5 phosphoribosylglycinamide formyltransferase (EC 2.1.2.2), encoded by Latilactobacillus_sakei_ELA214065__testmultiplegenomes.RAST.CDS.807.
- H2O + ATP + L-Glutamine + N-Formyl-GAR => ADP + Phosphate + L-Glutamate + H+ + 5'-Phosphoribosylformylglycinamidine in the cytosol_0. 5 Phosphoribosylformylglycinamide L glutamine amido ligase ADP forming (EC 6.3.5.3), encoded by Latilactobacillus_sakei_ELA214065__testmultiplegenomes.RAST.CDS.803 and Latilactobacillus_sakei_ELA214065__testmultiplegenomes.RAST.CDS.804 and Latilactobacillus_sakei_ELA214065__testmultiplegenomes.RAST.CDS.802.
- ATP + 5'-Phosphoribosylformylglycinamidine => ADP + Phosphate + H+ + AIR in the cytosol_0. 2 Formamido N1 5 phosphoribosylacetamidine cyclo ligase ADP forming (EC 6.3.3.1), encoded by Latilactobacillus_sakei_ELA214065__testmultiplegenomes.RAST.CDS.806.
- ATP + H2CO3 + AIR => ADP + Phosphate + H+ + 5-phosphoribosyl-5-carboxyaminoimidazole in the cytosol_0. 5 amino 1 5 phospho D ribosylimidazole carbon dioxide ligase ADP forming (EC 6.3.4.18), encoded by Latilactobacillus_sakei_ELA214065__testmultiplegenomes.RAST.CDS.1568 or Latilactobacillus_sakei_ELA214065__testmultiplegenomes.RAST.CDS.798.
- 5-phosphoribosyl-5-carboxyaminoimidazole <=> 5'-Phosphoribosyl-4-carboxy-5-aminoimidazole in the cytosol_0. 5-carboxyamino-1-(5-phospho-D-ribosyl)imidazole carboxymutase (EC 5.4.99.18), encoded by Latilactobacillus_sakei_ELA214065__testmultiplegenomes.RAST.CDS.797.
- ATP + L-Aspartate + 5'-Phosphoribosyl-4-carboxy-5-aminoimidazole => ADP + Phosphate + H+ + SAICAR in the cytosol_0. 1 5 Phosphoribosyl 5 amino 4 carboxyimidazole L aspartate ligase ADP forming (EC 6.3.2.6), encoded by Latilactobacillus_sakei_ELA214065__testmultiplegenomes.RAST.CDS.801.
- H2O + NAD + IMP <=> NADH + H+ + XMP in the cytosol_0. IMP:NAD+ oxidoreductase (EC 1.1.1.205), encoded by Latilactobacillus_sakei_ELA214065__testmultiplegenomes.RAST.CDS.10 or Latilactobacillus_sakei_ELA214065__testmultiplegenomes.RAST.CDS.461.
- PRPP + Adenine => PPi + AMP + H+ in the cytosol_0. AMP diphosphate phospho D ribosyltransferase (EC 2.4.2.7, 2.4.2.8), encoded by Latilactobacillus_sakei_ELA214065__testmultiplegenomes.RAST.CDS.1283.
- H2O + L-Glutamine + PRPP => PPi + L-Glutamate + H+ + 5-Phosphoribosylamine in the cytosol_0. 5 phosphoribosylamine diphosphate phospho alpha D ribosyltransferase glutamate amidating (EC 2.4.2.14), encoded by Latilactobacillus_sakei_ELA214065__testmultiplegenomes.RAST.CDS.805.
- ATP + Glycine + 5-Phosphoribosylamine => ADP + Phosphate + H+ + GAR in the cytosol_0. 5-Phospho-D-ribosylamine:glycine ligase (ADP-forming) (EC 6.3.4.13), encoded by Latilactobacillus_sakei_ELA214065__testmultiplegenomes.RAST.CDS.809 or Latilactobacillus_sakei_ELA214065__testmultiplegenomes.RAST.CDS.810.
- PRPP + Guanine => PPi + H+ + GMP in the cytosol_0. GMP diphosphate 5 phospho alpha D ribosyltransferase (EC 2.4.2.22, 2.4.2.7, 2.4.2.8), encoded by Latilactobacillus_sakei_ELA214065__testmultiplegenomes.RAST.CDS.926.
- ATP + H+ + GMP <=> ADP + GDP in the cytosol_0. ATP GMP phosphotransferase (EC 2.7.4.8), encoded by Latilactobacillus_sakei_ELA214065__testmultiplegenomes.RAST.CDS.1719 or Latilactobacillus_sakei_ELA214065__testmultiplegenomes.RAST.CDS.830.
- PRPP + XAN => PPi + H+ + XMP in the cytosol_0. XMP:pyrophosphate phosphoribosyltransferase (EC 2.4.2.22, 2.4.2.8), encoded by Latilactobacillus_sakei_ELA214065__testmultiplegenomes.RAST.CDS.1569.
- H2O + Guanosine 3',5'-bis(diphosphate) => PPi + GDP in the cytosol_0. guanosine 3 5 bisdiphosphate 3 diphosphohydrolase (EC 3.1.7.2), encoded by Latilactobacillus_sakei_ELA214065__testmultiplegenomes.RAST.CDS.421.
- H2O + ITP => PPi + 2 H+ + IMP in the cytosol_0. Inosine 5'-triphosphate pyrophosphohydrolase (EC 3.6.1.-, 3.6.1.19, 3.6.1.8), encoded by Latilactobacillus_sakei_ELA214065__testmultiplegenomes.RAST.CDS.8.
- GTP + trdrd => H2O + dGTP + trdox in the cytosol_0. 2 Deoxyguanosine 5 triphosphate oxydized thioredoxin 2 oxidoreductase (EC 1.17.4.2), encoded by Latilactobacillus_sakei_ELA214065__testmultiplegenomes.RAST.CDS.1464.
- Pyruvate + dGTP <=> Phosphoenolpyruvate + H+ + dGDP in the cytosol_0. dGTP pyruvate 2 O phosphotransferase (EC 2.7.1.40), encoded by Latilactobacillus_sakei_ELA214065__testmultiplegenomes.RAST.CDS.126.
- Pyruvate + dATP <=> Phosphoenolpyruvate + H+ + dADP in the cytosol_0. dATP pyruvate 2 O phosphotransferase (EC 2.7.1.40), encoded by Latilactobacillus_sakei_ELA214065__testmultiplegenomes.RAST.CDS.126.
- ATP + H+ + dAMP <=> ADP + dADP in the cytosol_0. ATP dAMP phosphotransferase (EC 2.7.4.11, 2.7.4.3), encoded by Latilactobacillus_sakei_ELA214065__testmultiplegenomes.RAST.CDS.524.
- ATP + H+ + dGMP <=> ADP + dGDP in the cytosol_0. ATP:(d)GMP phosphotransferase (EC 2.7.4.12, 2.7.4.8), encoded by Latilactobacillus_sakei_ELA214065__testmultiplegenomes.RAST.CDS.830 or Latilactobacillus_sakei_ELA214065__testmultiplegenomes.RAST.CDS.1719.
- 5-Hydroxy-2-oxo-4-ureido-2,5-dihydro-1H-imidazole-5-carboxylate => CO2 + (R)-Allantoin in the cytosol_0. rxn04457, encoded by unknown gene.
- H2O + Adenosine <=> D-Ribose + Adenine in the cytosol_0. Adenosine ribohydrolase (EC 3.2.2.1, 3.2.2.7, 3.2.2.8), encoded by Latilactobacillus_sakei_ELA214065__testmultiplegenomes.RAST.CDS.1885.
- H2O + Xanthosine <=> D-Ribose + XAN in the cytosol_0. Xanthosine ribohydrolase (EC 3.2.2.1, 3.2.2.8), encoded by Latilactobacillus_sakei_ELA214065__testmultiplegenomes.RAST.CDS.630.
- H2O + Inosine <=> D-Ribose + HYXN in the cytosol_0. Inosine ribohydrolase (EC 3.2.2.1, 3.2.2.2, 3.2.2.8), encoded by Latilactobacillus_sakei_ELA214065__testmultiplegenomes.RAST.CDS.1885 or Latilactobacillus_sakei_ELA214065__testmultiplegenomes.RAST.CDS.630.
- H2O + Guanosine <=> D-Ribose + Guanine in the cytosol_0. Guanosine ribohydrolase (EC 3.2.2.1, 3.2.2.8), encoded by Latilactobacillus_sakei_ELA214065__testmultiplegenomes.RAST.CDS.630.
- Phosphate + Guanosine <=> Guanine + Ribose 1-phosphate in the cytosol_0. guanosine phosphate alpha D ribosyltransferase (EC 2.4.2.1, 2.4.2.15), encoded by Latilactobacillus_sakei_ELA214065__testmultiplegenomes.RAST.CDS.360.
- Phosphate + Deoxyguanosine <=> Guanine + deoxyribose-1-phosphate in the cytosol_0. Deoxyguanosine:orthophosphate ribosyltransferase (EC 2.4.2.1, 2.4.2.4), encoded by Latilactobacillus_sakei_ELA214065__testmultiplegenomes.RAST.CDS.360.
- Phosphate + Deoxyadenosine <=> Adenine + deoxyribose-1-phosphate in the cytosol_0. Deoxyadenosine:orthophosphate ribosyltransferase (EC 2.4.2.1), encoded by Latilactobacillus_sakei_ELA214065__testmultiplegenomes.RAST.CDS.360.
- H2O + H+ + Adenine => NH3 + HYXN in the cytosol_0. Adenine aminohydrolase (EC 3.5.4.2), encoded by Latilactobacillus_sakei_ELA214065__testmultiplegenomes.RAST.CDS.269 or Latilactobacillus_sakei_ELA214065__testmultiplegenomes.RAST.CDS.1738 or Latilactobacillus_sakei_ELA214065__testmultiplegenomes.RAST.CDS.268.
- Phosphate + Inosine <=> HYXN + Ribose 1-phosphate in the cytosol_0. inosine phosphate alpha D ribosyltransferase (EC 2.4.2.1, 2.4.2.15), encoded by Latilactobacillus_sakei_ELA214065__testmultiplegenomes.RAST.CDS.360.
- Phosphate + Deoxyinosine <=> HYXN + deoxyribose-1-phosphate in the cytosol_0. Deoxyinosine:orthophosphate ribosyltransferase (EC 2.4.2.1, 2.4.2.4), encoded by Latilactobacillus_sakei_ELA214065__testmultiplegenomes.RAST.CDS.360.
- Phosphate + Adenosine <=> Adenine + Ribose 1-phosphate in the cytosol_0. Adenosine phosphate alpha D ribosyltransferase (EC 2.4.2.1), encoded by Latilactobacillus_sakei_ELA214065__testmultiplegenomes.RAST.CDS.360.
- Phosphate + Xanthosine <=> XAN + Ribose 1-phosphate in the cytosol_0. Xanthosine:orthophosphate ribosyltransferase (EC 2.4.2.-, 2.4.2.1), encoded by Latilactobacillus_sakei_ELA214065__testmultiplegenomes.RAST.CDS.360.
- H2O + ADPribose => AMP + 2 H+ + ribose-5-phosphate in the cytosol_0. ADPribose ribophosphohydrolase (EC 3.6.1.-, 3.6.1.13, 3.6.1.21), encoded by Latilactobacillus_sakei_ELA214065__testmultiplegenomes.RAST.CDS.968 or Latilactobacillus_sakei_ELA214065__testmultiplegenomes.RAST.CDS.384.
- ATP + Deoxyadenosine => ADP + H+ + dAMP in the cytosol_0. ATP:deoxyadenosine 5'-phosphotransferase (EC 2.7.1.76), encoded by Latilactobacillus_sakei_ELA214065__testmultiplegenomes.RAST.CDS.491 and Latilactobacillus_sakei_ELA214065__testmultiplegenomes.RAST.CDS.491.
- ADP + trdrd => H2O + dADP + trdox in the cytosol_0. 2 Deoxyadenosine 5 diphosphate oxidized thioredoxin 2 oxidoreductase (EC 1.17.4.1), encoded by Latilactobacillus_sakei_ELA214065__testmultiplegenomes.RAST.CDS.1800 and Latilactobacillus_sakei_ELA214065__testmultiplegenomes.RAST.CDS.39 and Latilactobacillus_sakei_ELA214065__testmultiplegenomes.RAST.CDS.38.
- Pyruvate + GTP => GDP + Phosphoenolpyruvate + H+ in the cytosol_0. GTP pyruvate 2 O phosphotransferase (EC 2.7.1.40), encoded by Latilactobacillus_sakei_ELA214065__testmultiplegenomes.RAST.CDS.126.
- ATP + GTP => AMP + 2 H+ + Guanosine 5'-triphosphate,3'-diphosphate in the cytosol_0. ATP GTP 3 diphosphotransferase (EC 2.7.6.5), encoded by Latilactobacillus_sakei_ELA214065__testmultiplegenomes.RAST.CDS.421 or Latilactobacillus_sakei_ELA214065__testmultiplegenomes.RAST.CDS.1449.
- ATP => PPi + H+ + cAMP in the cytosol_0. ATP diphosphate lyase cyclizing 3 5 cyclic AMP forming (EC 4.6.1.1), encoded by Latilactobacillus_sakei_ELA214065__testmultiplegenomes.RAST.CDS.1450.
- H2O + GTP => Phosphate + GDP + H+ in the cytosol_0. GTP phosphohydrolase (vesicle-releasing) (EC 3.6.1.15, 3.6.1.5, 3.6.5.1), encoded by Latilactobacillus_sakei_ELA214065__testmultiplegenomes.RAST.CDS.838.
- GDP + trdrd => H2O + dGDP + trdox in the cytosol_0. 2 Deoxyguanosine 5 diphosphate oxidized thioredoxin 2 oxidoreductase (EC 1.17.4.1), encoded by (Latilactobacillus_sakei_ELA214065__testmultiplegenomes.RAST.CDS.38 and Latilactobacillus_sakei_ELA214065__testmultiplegenomes.RAST.CDS.39 and Latilactobacillus_sakei_ELA214065__testmultiplegenomes.RAST.CDS.1800) or (Latilactobacillus_sakei_ELA214065__testmultiplegenomes.RAST.CDS.1115 or Latilactobacillus_sakei_ELA214065__testmultiplegenomes.RAST.CDS.1837).
- ATP + CO2 + NH3 <=> ADP + 2 H+ + Carbamoylphosphate in the cytosol_0. ATP:carbamate phosphotransferase (EC 2.7.2.2), encoded by Latilactobacillus_sakei_ELA214065__testmultiplegenomes.RAST.CDS.1093 or Latilactobacillus_sakei_ELA214065__testmultiplegenomes.RAST.CDS.1754.
- H2O + dITP => PPi + 2 H+ + dIMP in the cytosol_0. 2'-Deoxyinosine-5'-triphosphate pyrophosphohydrolase (EC 3.6.1.-, 3.6.1.19), encoded by Latilactobacillus_sakei_ELA214065__testmultiplegenomes.RAST.CDS.8.
- H2O + H+ + Deoxyadenosine => NH3 + Deoxyinosine in the cytosol_0. Deoxyadenosine aminohydrolase (EC 3.5.4.4), encoded by Latilactobacillus_sakei_ELA214065__testmultiplegenomes.RAST.CDS.1740.
- H2O + H+ + Adenosine => NH3 + Inosine in the cytosol_0. Adenosine aminohydrolase (EC 3.5.4.4), encoded by Latilactobacillus_sakei_ELA214065__testmultiplegenomes.RAST.CDS.1740.
- ATP + trdrd => H2O + dATP + trdox in the cytosol_0. 2 Deoxyadenosine 5 triphosphate oxydized thioredoxin 2 oxidoreductase (EC 1.17.4.2), encoded by Latilactobacillus_sakei_ELA214065__testmultiplegenomes.RAST.CDS.1464.
- ATP + GDP => GTP + ADP in the cytosol_0. ATP GDP phosphotransferase (EC 2.7.4.6), encoded by unknown gene.
- H2O + dGMP => Phosphate + Deoxyguanosine in the cytosol_0. 2'-Deoxyguanosine 5'-monophosphate phosphohydrolase (EC 3.1.3.5), encoded by Latilactobacillus_sakei_ELA214065__testmultiplegenomes.RAST.CDS.641.
- ATP + Deoxyguanosine => ADP + H+ + dGMP in the cytosol_0. ATP:deoxyguanosine 5'-phosphotransferase (EC 2.7.1.113), encoded by Latilactobacillus_sakei_ELA214065__testmultiplegenomes.RAST.CDS.491 and Latilactobacillus_sakei_ELA214065__testmultiplegenomes.RAST.CDS.491.

Genes: Latilactobacillus_sakei_ELA214065__testmultiplegenomes.RAST.CDS.524, Latilactobacillus_sakei_ELA214065__testmultiplegenomes.RAST.CDS.926, Latilactobacillus_sakei_ELA214065__testmultiplegenomes.RAST.CDS.360, Latilactobacillus_sakei_ELA214065__testmultiplegenomes.RAST.CDS.799, Latilactobacillus_sakei_ELA214065__testmultiplegenomes.RAST.CDS.1567, Latilactobacillus_sakei_ELA214065__testmultiplegenomes.RAST.CDS.800, Latilactobacillus_sakei_ELA214065__testmultiplegenomes.RAST.CDS.1283, Latilactobacillus_sakei_ELA214065__testmultiplegenomes.RAST.CDS.8, Latilactobacillus_sakei_ELA214065__testmultiplegenomes.RAST.CDS.421, Latilactobacillus_sakei_ELA214065__testmultiplegenomes.RAST.CDS.685, Latilactobacillus_sakei_ELA214065__testmultiplegenomes.RAST.CDS.269, Latilactobacillus_sakei_ELA214065__testmultiplegenomes.RAST.CDS.1738, Latilactobacillus_sakei_ELA214065__testmultiplegenomes.RAST.CDS.268, Latilactobacillus_sakei_ELA214065__testmultiplegenomes.RAST.CDS.126, Latilactobacillus_sakei_ELA214065__testmultiplegenomes.RAST.CDS.641, Latilactobacillus_sakei_ELA214065__testmultiplegenomes.RAST.CDS.1692, Latilactobacillus_sakei_ELA214065__testmultiplegenomes.RAST.CDS.1464, Latilactobacillus_sakei_ELA214065__testmultiplegenomes.RAST.CDS.491, Latilactobacillus_sakei_ELA214065__testmultiplegenomes.RAST.CDS.1885, Latilactobacillus_sakei_ELA214065__testmultiplegenomes.RAST.CDS.630, Latilactobacillus_sakei_ELA214065__testmultiplegenomes.RAST.CDS.805, Latilactobacillus_sakei_ELA214065__testmultiplegenomes.RAST.CDS.1761, Latilactobacillus_sakei_ELA214065__testmultiplegenomes.RAST.CDS.830, Latilactobacillus_sakei_ELA214065__testmultiplegenomes.RAST.CDS.1719, Latilactobacillus_sakei_ELA214065__testmultiplegenomes.RAST.CDS.801, Latilactobacillus_sakei_ELA214065__testmultiplegenomes.RAST.CDS.1569, Latilactobacillus_sakei_ELA214065__testmultiplegenomes.RAST.CDS.808, Latilactobacillus_sakei_ELA214065__testmultiplegenomes.RAST.CDS.797, Latilactobacillus_sakei_ELA214065__testmultiplegenomes.RAST.CDS.968, Latilactobacillus_sakei_ELA214065__testmultiplegenomes.RAST.CDS.384, Latilactobacillus_sakei_ELA214065__testmultiplegenomes.RAST.CDS.809, Latilactobacillus_sakei_ELA214065__testmultiplegenomes.RAST.CDS.810, Latilactobacillus_sakei_ELA214065__testmultiplegenomes.RAST.CDS.1800, Latilactobacillus_sakei_ELA214065__testmultiplegenomes.RAST.CDS.39, Latilactobacillus_sakei_ELA214065__testmultiplegenomes.RAST.CDS.38, Latilactobacillus_sakei_ELA214065__testmultiplegenomes.RAST.CDS.1449, Latilactobacillus_sakei_ELA214065__testmultiplegenomes.RAST.CDS.1450, Latilactobacillus_sakei_ELA214065__testmultiplegenomes.RAST.CDS.806, Latilactobacillus_sakei_ELA214065__testmultiplegenomes.RAST.CDS.10, Latilactobacillus_sakei_ELA214065__testmultiplegenomes.RAST.CDS.461, Latilactobacillus_sakei_ELA214065__testmultiplegenomes.RAST.CDS.838, Latilactobacillus_sakei_ELA214065__testmultiplegenomes.RAST.CDS.803, Latilactobacillus_sakei_ELA214065__testmultiplegenomes.RAST.CDS.804, Latilactobacillus_sakei_ELA214065__testmultiplegenomes.RAST.CDS.802, Latilactobacillus_sakei_ELA214065__testmultiplegenomes.RAST.CDS.1115, Latilactobacillus_sakei_ELA214065__testmultiplegenomes.RAST.CDS.1837, Latilactobacillus_sakei_ELA214065__testmultiplegenomes.RAST.CDS.1093, Latilactobacillus_sakei_ELA214065__testmultiplegenomes.RAST.CDS.1754, Latilactobacillus_sakei_ELA214065__testmultiplegenomes.RAST.CDS.1568, Latilactobacillus_sakei_ELA214065__testmultiplegenomes.RAST.CDS.798, Latilactobacillus_sakei_ELA214065__testmultiplegenomes.RAST.CDS.807, Latilactobacillus_sakei_ELA214065__testmultiplegenomes.RAST.CDS.1740